One subsystem of R. opacus model A (LBLQMM/RhodococcusGSM), a genome-scale metabolic model of an organism or community that the file does not name: 29 reactions and 16 genes.
The model file names no subsystems; reactions are grouped by the subsystem or pathway that their identifiers have in BiGG, VMH, KEGG or MetaCyc, so a group may be only a fragment of its pathway.

1. D-alanine-D-alanine dipeptidase, EC 3.4.13.22
   D-Alanyl-D-alanine + H2O → 2 D-Alanine  (cytosol)
   Genes: WP_005239875.1

2. Murein D,D-endopeptidase (murein5px4p) (periplasm)
   H2O + Two disacharide linked murein units, pentapeptide crosslinked tetrapeptide (A2pm->D-ala) (middle of chain) → Two linked disacharide pentapeptide and tetrapeptide murein units (uncrosslinked, middle of chain)  (periplasm)
   Genes: WP_005244981.1

3. Murein D,D-endopeptidase (murein4px4px4p) (periplasm)
   H2O + Three disacharide linked murein units (tetrapeptide crosslinked tetrapeptide (A2pm->D-ala) & tetrapeptide corsslinked tetrapeptide (A2pm->D-ala)) (middle of chain) → Three disacharide linked murein units (tetrapeptide crosslinked tetrapeptide (A2pm->D-ala), one uncrosslinked tetrapaptide) (middle of chain)  (periplasm)
   Genes: WP_005244981.1

4. Murein lytic transglycosylase (murein4px4p4p) (periplasm)
   Three disacharide linked murein units (tetrapeptide crosslinked tetrapeptide (A2pm->D-ala), one uncrosslinked tetrapaptide) (middle of chain) → N-Acetyl-D-glucosamine(anhydrous)N-Acetylmuramyl-tetrapeptide + Two disacharide linked murein units, tetrapeptide corsslinked tetrapeptide (A2pm->D-ala) (middle of chain)  (periplasm)
   Genes: WP_005252992.1

5. N-Acetyl-D-glucosamine(anhydrous)N-Acetylmuramyl-tetrapeptide amidase (periplasm)
   N-Acetyl-D-glucosamine(anhydrous)N-Acetylmuramyl-tetrapeptide + H2O → L-alanine-D-glutamate-meso-2,6-diaminoheptanedioate-D-alanine + N-Acetyl-D-glucosamine(anhydrous)N-Acetylmuramic acid  (periplasm)

6. Tetrapeptide (LalaDgluMdapDala) transport via ABC system (periplasm)
   ATP [cytosol] + H2O [cytosol] + L-alanine-D-glutamate-meso-2,6-diaminoheptanedioate-D-alanine [periplasm] → L-alanine-D-glutamate-meso-2,6-diaminoheptanedioate-D-alanine [cytosol] + ADP [cytosol] + H+ [cytosol] + Phosphate [cytosol]
   Genes: (WP_005237762.1 and WP_005237763.1 and WP_005238098.1) or (WP_005237762.1 and WP_005237763.1 and WP_005238098.1 and WP_005248478.1) or (WP_005237762.1 and WP_005237763.1 and WP_005243360.1 and WP_005248478.1)

7. Tetrapeptide L,D-carboxypeptidase
   L-alanine-D-glutamate-meso-2,6-diaminoheptanedioate-D-alanine + H2O → L-alanine-D-glutamate-meso-2,6-diaminoheptanedioate + D-Alanine  (cytosol)

8. L-alanyl-gamma-D-glutamyl-meso-diaminopimelate hydrolase
   L-alanine-D-glutamate-meso-2,6-diaminoheptanedioate + H2O → Meso-2,6-Diaminoheptanedioate + L-alanine-D-glutamate  (cytosol)

9. L-alanyl-gamma-glutamate epimerase, EC 5.1.1.20
   L-alanine-D-glutamate ⇌ L-alanine-L-glutamate  (cytosol)
   Genes: WP_025433404.1

10. L-alanyl-gamma-L-glutamate peptidase, EC 3.4.13.18
   L-alanine-L-glutamate + H2O → L-Alanine + L-Glutamate  (cytosol)

11. UDP-N-acetylmuramate:L-alanyl-gamma-D-glutamyl-meso-diaminopimelate ligase
   L-alanine-D-glutamate-meso-2,6-diaminoheptanedioate + ATP + UDP-N-acetylmuramate → ADP + H+ + Phosphate + UDP-N-acetylmuramoyl-L-alanyl-D-gamma-glutamyl-meso-2,6-diaminopimelate  (cytosol)

12. GlcNAc-anhMurNAc tetrapeptide transport in via proton symport (periplasm)
   N-Acetyl-D-glucosamine(anhydrous)N-Acetylmuramyl-tetrapeptide [periplasm] + H+ [periplasm] → N-Acetyl-D-glucosamine(anhydrous)N-Acetylmuramyl-tetrapeptide [cytosol] + H+ [cytosol]

13. N-Acetyl-D-glucosamine(anhydrous)N-Acetylmuramyl-tetrapeptide amidase
   N-Acetyl-D-glucosamine(anhydrous)N-Acetylmuramyl-tetrapeptide + H2O → L-alanine-D-glutamate-meso-2,6-diaminoheptanedioate-D-alanine + N-Acetyl-D-glucosamine(anhydrous)N-Acetylmuramic acid  (cytosol)
   Genes: WP_187300219.1

14. N-Acetyl-D-glucosamine(anhydrous)N-Acetylmuramyl beta -1,4-N-acetylglucosaminidase
   N-Acetyl-D-glucosamine(anhydrous)N-Acetylmuramic acid + H2O → N-Acetyl-D-glucosamine + 1,6-anhydrous-N-Acetylmuramate  (cytosol)
   Genes: WP_005243714.1

15. N-acetylglucosamine kinase, EC 2.7.1.59
   N-Acetyl-D-glucosamine + ATP → N-Acetyl-D-glucosamine 6-phosphate + ADP + H+  (cytosol)

16. 1,6-anhydrous-N-Acetylmuramate kinase
   1,6-anhydrous-N-Acetylmuramate + ATP + H2O → N-acetylmuramate 6-phosphate + ADP + H+  (cytosol)

17. N-Acetyl-D-glucosamine(anhydrous)N-Acetylmuramyl-tetrapeptide beta -1,4-N-acetylglucosaminidase
   N-Acetyl-D-glucosamine(anhydrous)N-Acetylmuramyl-tetrapeptide + H2O → N-Acetyl-D-glucosamine + 1,6-anhydrous-N-Acetylmuramyl-tetrapeptide  (cytosol)
   Genes: WP_005243714.1

18. Anhydrous-N-Acetylmuramyl-tetrapeptide amidase
   1,6-anhydrous-N-Acetylmuramyl-tetrapeptide + H2O → L-alanine-D-glutamate-meso-2,6-diaminoheptanedioate-D-alanine + 1,6-anhydrous-N-Acetylmuramate  (cytosol)
   Genes: WP_187300219.1

19. Murein D,D-endopeptidase (murein4px4p) (periplasm)
   H2O + Two disacharide linked murein units, tetrapeptide corsslinked tetrapeptide (A2pm->D-ala) (middle of chain) → Two linked disacharide tetrapeptide murein units (uncrosslinked, middle of chain)  (periplasm)
   Genes: WP_005244981.1

20. Murein lytic transglycosylase (murein4p4p) (periplasm)
   Two linked disacharide tetrapeptide murein units (uncrosslinked, middle of chain) → 2 N-Acetyl-D-glucosamine(anhydrous)N-Acetylmuramyl-tetrapeptide  (periplasm)
   Genes: WP_005252992.1

21. Murein L,D-endopeptidase (murein5px3p) (periplasm)
   H2O + Two disacharide linked murein units, pentapeptide corsslinked tripeptide (A2pm->A2pm) (middle of chain) → Two linked disacharide pentapeptide and tripeptide murein units (uncrosslinked, middle of chain)  (periplasm)
   Genes: WP_005248879.1 or WP_025431736.1 or WP_025432093.1 or WP_025432381.1 or WP_025432959.1

22. Murein lytic transglycosylase (murein4p3p) (periplasm)
   Two linked disacharide tetrapeptide and tripeptide murein units (uncrosslinked, middle of chain) → N-Acetyl-D-glucosamine(anhydrous)N-Acetylmuramyl-tripeptide + N-Acetyl-D-glucosamine(anhydrous)N-Acetylmuramyl-tetrapeptide  (periplasm)
   Genes: WP_005252992.1

23. N-Acetyl-D-glucosamine(anhydrous)N-Acetylmuramyl-tripeptide amidase (periplasm)
   N-Acetyl-D-glucosamine(anhydrous)N-Acetylmuramyl-tripeptide + H2O → L-alanine-D-glutamate-meso-2,6-diaminoheptanedioate + N-Acetyl-D-glucosamine(anhydrous)N-Acetylmuramic acid  (periplasm)

24. Tripeptide (LalaDgluMdap) transport via ABC system (periplasm)
   ATP [cytosol] + H2O [cytosol] + L-alanine-D-glutamate-meso-2,6-diaminoheptanedioate [periplasm] → L-alanine-D-glutamate-meso-2,6-diaminoheptanedioate [cytosol] + ADP [cytosol] + H+ [cytosol] + Phosphate [cytosol]
   Genes: (WP_005237762.1 and WP_005237763.1 and WP_005238098.1) or (WP_005237762.1 and WP_005237763.1 and WP_005238098.1 and WP_005248478.1) or (WP_005237762.1 and WP_005237763.1 and WP_005243360.1 and WP_005248478.1)

25. GlcNAc-anhMurNAc tripeptide transport in via proton symport (periplasm)
   N-Acetyl-D-glucosamine(anhydrous)N-Acetylmuramyl-tripeptide [periplasm] + H+ [periplasm] → N-Acetyl-D-glucosamine(anhydrous)N-Acetylmuramyl-tripeptide [cytosol] + H+ [cytosol]

26. N-Acetyl-D-glucosamine(anhydrous)N-Acetylmuramyl-tripeptide amidase
   N-Acetyl-D-glucosamine(anhydrous)N-Acetylmuramyl-tripeptide + H2O → L-alanine-D-glutamate-meso-2,6-diaminoheptanedioate + N-Acetyl-D-glucosamine(anhydrous)N-Acetylmuramic acid  (cytosol)
   Genes: WP_187300219.1

27. N-Acetyl-D-glucosamine(anhydrous)N-Acetylmuramyl-tripeptide beta -1,4-N-acetylglucosaminidase
   N-Acetyl-D-glucosamine(anhydrous)N-Acetylmuramyl-tripeptide + H2O → N-Acetyl-D-glucosamine + 1,6-anhydrous-N-Acetylmuramyl-tripeptide  (cytosol)
   Genes: WP_005243714.1

28. Anhydrous-N-Acetylmuramyl-tripeptide amidase
   1,6-anhydrous-N-Acetylmuramyl-tripeptide + H2O → L-alanine-D-glutamate-meso-2,6-diaminoheptanedioate + 1,6-anhydrous-N-Acetylmuramate  (cytosol)
   Genes: WP_187300219.1

29. Murein lytic transglycosylase (murein3p3p) (periplasm)
   Two linked disacharide tripeptide murein units (uncrosslinked, middle of chain) → 2 N-Acetyl-D-glucosamine(anhydrous)N-Acetylmuramyl-tripeptide  (periplasm)
   Genes: WP_005252992.1

Genes: WP_005237762.1, WP_005237763.1, WP_005238098.1, WP_005248478.1, WP_005243360.1, WP_187300219.1, WP_005243714.1, WP_005239875.1, WP_025433404.1, WP_005244981.1, WP_005248879.1, WP_025431736.1, WP_025432093.1, WP_025432381.1, WP_025432959.1, WP_005252992.1

Subsystem: Murein Recycling